One subsystem of SRR9274953.asm1 (Gibbons-Lab/2021_microbiome_course_data), a genome-scale metabolic model of an organism or community that the file does not name: 16 reactions and 10 genes.
The model file names no subsystems; reactions are grouped by the subsystem or pathway that their identifiers have in BiGG, VMH, KEGG or MetaCyc, so a group may be only a fragment of its pathway.

- Acetyl-CoA + H2O + 2,3,4,5-Tetrahydrodipicolinate <=> N Acetyl L 2 amino 6 oxopimelate + CoA in the cytosol. Tetrahydrodipicolinate acetyltransferase (EC 2.3.1.-, 2.3.1.89), no gene assigned.
- N Acetyl L 2 amino 6 oxopimelate + L-Glutamate => N6 Acetyl LL 2 6 diaminopimelate + 2-Oxoglutarate in the cytosol. Acetyl L L diaminopimelate aminotransferase, encoded by k141_1125_29.
- N6 Acetyl LL 2 6 diaminopimelate + H2O <=> LL-2,6-Diaminoheptanedioate + Acetate in the cytosol. N6 acetyl LL 2 6 diaminoheptanedioate amidohydrolase, no gene assigned.
- (R)-2,3-Dihydroxy-3-methylpentanoate => R 2 Oxo 3 methylpentanoate + H2O in the cytosol. Dihydroxy acid dehydratase  2 3 dihydroxy 3 methylpentanoate, encoded by k141_855_37.
- H2O + L-Isoleucine + NAD+ <=> R 2 Oxo 3 methylpentanoate + H+ + NADH + Ammonium in the cytosol. Isoleucine dehydrogenase (EC 1.4.1.20, 1.4.1.9), no gene assigned.
- L-Glutamine + 5-[(5-phospho-1-deoxyribulos-1-ylamino)methylideneamino]-1-(5-phosphoribosyl)imidazole-4-carboxamide => 5-Amino-1-(5-Phospho-D-ribosyl)imidazole-4-carboxamide + D-erythro-1-(Imidazol-4-yl)glycerol 3-phosphate + L-Glutamate + H+ in the cytosol. Imidazole glycerol 3 phosphate synthase (EC 2.4.2.-, 4.1.3.-), encoded by k141_986_36 or (k141_220_8 and k141_986_36).
- D-erythro-1-(Imidazol-4-yl)glycerol 3-phosphate => H2O + 3-(Imidazol-4-yl)-2-oxopropyl phosphate in the cytosol. Imidazoleglycerol phosphate dehydratase (EC 4.2.1.19), encoded by k141_220_6.
- N2-Acetyl-L-ornithine + L-Glutamate <=> N-Acetyl-L-glutamate + L Ornithine in the cytosol. Ornithine transacetylase (EC 2.3.1.35), encoded by k141_473_88.
- Carbamoyl phosphate + L Ornithine <=> L-Citrulline + H+ + Phosphate in the cytosol. Ornithine carbamoyltransferase (EC 2.1.3.3), encoded by k141_473_85.
- L Methionine S oxide + Reduced thioredoxin => H2O + L-Methionine + Oxidized thioredoxin in the cytosol. L methionine S oxide reductase  trdrd (EC 1.8.4.13, 1.8.4.14), encoded by k141_1125_83.
- Hydrogen peroxide + L-Methionine => H2O + L methionine R oxide in the cytosol. L methionine R oxide  H2O2, encoded by k141_1125_83.
- L methionine R oxide + Reduced thioredoxin => H2O + L-Methionine + Oxidized thioredoxin in the cytosol. L methionine R oxide reductase  trdrd, encoded by k141_1125_83.
- H2O + 1-(5-Phosphoribosyl)-AMP => 1-(5-Phosphoribosyl)-5-[(5-phosphoribosylamino)methylideneamino]imidazole-4-carboxamide in the cytosol. Phosphoribosyl AMP cyclohydrolase (EC 3.5.4.19), encoded by k141_986_35.
- L-Cysteate + H+ => CO2 + Taurine in the cytosol. Sulfinoalanine decarboxylase (EC 4.1.1.15, 4.1.1.29), no gene assigned.
- Methanethiol + O-Succinyl-L-homoserine => H+ + L-Methionine + Succinate in the cytosol. O succinylhomoserine lyase  methanethiol (EC 4.2.99.9), encoded by k141_600_48.
- L-Cysteine + H2O => Hydrogen sulfide + Ammonium + Pyruvate in the cytosol. Tryptophanase  L cysteine (EC 4.4.1.1, 4.4.1.28, 4.4.1.8), encoded by k141_600_48.

Subsystem: Amino acids and related molecules